Transport in an organism or community that the file does not name (part 2 of 2)
Subsystem of model_updatedBiggDatabase (BioSystemsUM/bit-analysis), a genome-scale metabolic model of an organism or community that the file does not name. It holds 369 reactions and 35 genes.
The model file names no subsystems; reactions are grouped by the subsystem or pathway that their identifiers have in BiGG, VMH, KEGG or MetaCyc, so a group may be only a fragment of its pathway.

- h2o e H2O H2O [extracellular space] ⇌ h2o c H2O H2O [cytosol]. h2o e⇌h2o c, no gene assigned.
- tartr L e L-tartrate [extracellular space] ⇌ tartr L c L-tartrate [cytosol]. tartr L e⇌tartr L c, no gene assigned.
- raffin e Raffinose C18H32O16 [extracellular space] → raffin_e_Raffinose C18H32O16_C18H32O16 [outside]. raffin_e⇌, no gene assigned.
- malt e Maltose C12H22O11 [extracellular space] + atp c ATP C10H12N5O13P3 [cytosol] + h2o c H2O H2O [cytosol] → pi c Phosphate [cytosol] + adp c ADP C10H12N5O10P2 [cytosol] + h c H+ [cytosol] + malt c Maltose C12H22O11 [cytosol]. atp c+h2o c+malt e→adp c+h c+malt c+pi c (EC 3.6.3.19), encoded by WP_004088612.
- oxa e Oxalate [extracellular space] ⇌ oxa c Oxalate [cytosol]. oxa e⇌oxa c, no gene assigned.
- aglaa e L-Ala-gamma-D-Glu-L-lys-D-Ala (Extracellular) [extracellular space] → aglaa_e_L-Ala-gamma-D-Glu-L-lys-D-Ala (Extracellular)_C85H143N11O20P2 [outside]. aglaa_e⇌, no gene assigned.
- kdo2lipid4b e KDO(2)-lipid IV(B) [extracellular space] → kdo2lipid4b_e_KDO(2)-lipid IV(B)_C70H122N2O35P2 [outside]. kdo2lipid4b_e⇌, no gene assigned.
- pa120 c 1,2-didodecanoyl-sn-glycerol 3-phosphate [cytosol] + atp c ATP C10H12N5O13P3 [cytosol] + h2o c H2O H2O [cytosol] → pi c Phosphate [cytosol] + adp c ADP C10H12N5O10P2 [cytosol] + h c H+ [cytosol] + pa120 p 1,2-didodecanoyl-sn-glycerol 3-phosphate [periplasm]. atp c+h2o c+pa120 c→adp c+h c+pi c+pa120 p, encoded by WP_004572789 or WP_004088854.
- ala L glu L e Ala L glu L C8H13N2O5 [extracellular space] + atp c ATP C10H12N5O13P3 [cytosol] + h2o c H2O H2O [cytosol] → pi c Phosphate [cytosol] + adp c ADP C10H12N5O10P2 [cytosol] + h c H+ [cytosol] + ala L glu L c Ala L glu L C8H13N2O5 [cytosol]. atp c+h2o c+ala L glu L e→adp c+h c+pi c+ala L glu L c, encoded by WP_011097921.
- urea e Urea CH4N2O [extracellular space] → urea_e_Urea CH4N2O_CH4N2O [outside]. urea_e⇌, no gene assigned. Closed in the default model.
- u4 e Uranium(IV) [extracellular space] → u4 e Uranium(IV) U [outside]. u4_e⇌, no gene assigned.
- ncam e Nicotinamide [extracellular space] ⇌ ncam c Nicotinamide [cytosol]. ncam e⇌ncam c, no gene assigned.
- ttdca e Tetradecanoate (n-C14:0) [extracellular space] → ttdca_e_Tetradecanoate (n-C14:0)_C14H27O2 [outside]. ttdca_e⇌, no gene assigned.
- hghhlipa c Heptosyl-glucosyl-heptosyl-heptosyl-kdo2-lipidA [cytosol] + atp c ATP C10H12N5O13P3 [cytosol] + h2o c H2O H2O [cytosol] → pi c Phosphate [cytosol] + adp c ADP C10H12N5O10P2 [cytosol] + h c H+ [cytosol] + hghhlipa p Heptosyl-glucosyl-heptosyl-heptosyl-kdo2-lipidA [periplasm]. atp c+h2o c+hghhlipa c→adp c+h c+pi c+hghhlipa p, encoded by WP_004572789 or WP_004088854.
- gly asp L e Gly asp L C6H9N2O5 [extracellular space] → gly_asp__L_e_Gly asp L C6H9N2O5_C6H9N2O5 [outside]. gly asp L e⇌, no gene assigned.
- malttr e Maltotriose C18H32O16 [extracellular space] → malttr_e_Maltotriose C18H32O16_C18H32O16 [outside]. malttr_e⇌, no gene assigned.
- so3 p Sulfite [periplasm] + atp c ATP C10H12N5O13P3 [cytosol] + h2o c H2O H2O [cytosol] → pi c Phosphate [cytosol] + adp c ADP C10H12N5O10P2 [cytosol] + h c H+ [cytosol] + so3 c Sulfite [cytosol]. atp c+h2o c+so3 p→adp c+h c+pi c+so3 c, encoded by WP_004089690 and WP_011098310 and WP_004088715 and WP_004088487.
- kdo2lipid4 e KDO(2)-lipid IV(A) [extracellular space] → kdo2lipid4_e_KDO(2)-lipid IV(A)_C84H148N2O37P2 [outside]. kdo2lipid4_e⇌, no gene assigned.
- pg141 c Phosphatidylglycerol (ditetradec-7-enoyl, n-C14:1) [cytosol] + atp c ATP C10H12N5O13P3 [cytosol] + h2o c H2O H2O [cytosol] → pi c Phosphate [cytosol] + adp c ADP C10H12N5O10P2 [cytosol] + h c H+ [cytosol] + pg141 p Phosphatidylglycerol (ditetradec-7-enoyl, n-C14:1) [periplasm]. atp c+h2o c+pg141 c→adp c+h c+pi c+pg141 p, encoded by WP_004572789 or WP_004088854.
- 3httdca e 3-hydroxy tetradecanoate (n-C14:0) [extracellular space] → 3httdca_e_3-hydroxy tetradecanoate (n-C14:0)_C14H27O3 [outside]. 3httdca_e⇌, no gene assigned.
- pgp160 c Phosphatidylglycerophosphate (dihexadecanoyl, n-C16:0) [cytosol] + atp c ATP C10H12N5O13P3 [cytosol] + h2o c H2O H2O [cytosol] → pi c Phosphate [cytosol] + adp c ADP C10H12N5O10P2 [cytosol] + h c H+ [cytosol] + pgp160 p Phosphatidylglycerophosphate (dihexadecanoyl, n-C16:0) [periplasm]. atp c+h2o c+pgp160 c→adp c+h c+pi c+pgp160 p, encoded by WP_004572789 or WP_004088854.
- chols e Choline sulfate [extracellular space] → chols_e_Choline sulfate_C5H13NO4S [outside]. chols_e⇌, no gene assigned.
- hdca e Hexadecanoate (n-C16:0) [extracellular space] → hdca_e_Hexadecanoate (n-C16:0)_C16H31O2 [outside]. hdca_e⇌, no gene assigned. Closed in the default model.
- pgp180 c Phosphatidylglycerophosphate (dioctadecanoyl, n-C18:0) [cytosol] + atp c ATP C10H12N5O13P3 [cytosol] + h2o c H2O H2O [cytosol] → pi c Phosphate [cytosol] + adp c ADP C10H12N5O10P2 [cytosol] + h c H+ [cytosol] + pgp180 p Phosphatidylglycerophosphate (dioctadecanoyl, n-C18:0) [periplasm]. atp c+h2o c+pgp180 c→adp c+h c+pi c+pgp180 p, encoded by WP_004572789 or WP_004088854.
- v4 e Vanadium(IV) [extracellular space] → v4 e Vanadium(IV) V [outside]. v4_e⇌, no gene assigned.
- o2 e O2 O2 [extracellular space] ⇌ o2_e_O2 O2_O2 [outside]. o2_e⇌, no gene assigned.
- co c Carbon monoxide [cytosol] ⇌ co e Carbon monoxide [extracellular space]. co c⇌co e, no gene assigned.
- co e Carbon monoxide [extracellular space] → co_e_Carbon monoxide_CO [outside]. co_e⇌, no gene assigned. Closed in the default model.
- but e Butyrate (n-C4:0) [extracellular space] → but_e_Butyrate (n-C4:0)_C4H7O2 [outside]. but_e⇌, no gene assigned.
- hxan e Hypoxanthine [extracellular space] ⇌ hxan c Hypoxanthine [cytosol]. hxan e⇌hxan c, no gene assigned.
- lipa e KDO(2)-lipid (A) [extracellular space] → lipa_e_KDO(2)-lipid (A)_C110H196N2O39P2 [outside]. lipa_e⇌, no gene assigned.
- ala leu e Ala-Leu [extracellular space] + atp c ATP C10H12N5O13P3 [cytosol] + h2o c H2O H2O [cytosol] → pi c Phosphate [cytosol] + adp c ADP C10H12N5O10P2 [cytosol] + h c H+ [cytosol] + ala leu c Ala-Leu [cytosol]. atp c+h2o c+ala leu e→adp c+h c+pi c+ala leu c, encoded by WP_011097921.
- 2fe1s c [2Fe-1S] desulfurated iron-sulfur cluster [cytosol] ⇌ 2fe1s_c_[2Fe-1S] desulfurated iron-sulfur cluster_SFe2 [outside]. 2fe1s_c⇌, no gene assigned.
- met L ala L e Met L ala L C8H16N2O3S [extracellular space] + atp c ATP C10H12N5O13P3 [cytosol] + h2o c H2O H2O [cytosol] → pi c Phosphate [cytosol] + adp c ADP C10H12N5O10P2 [cytosol] + h c H+ [cytosol] + met L ala L c Met L ala L C8H16N2O3S [cytosol]. atp c+h2o c+met L ala L e→adp c+h c+pi c+met L ala L c, encoded by WP_011097921.
- pnto R e (R)-Pantothenate [extracellular space] ⇌ pnto R c (R)-Pantothenate [cytosol]. pnto R e⇌pnto R c, no gene assigned.
- serglugly e Serine-glutamine-glycine tripeptide [extracellular space] + atp c ATP C10H12N5O13P3 [cytosol] + h2o c H2O H2O [cytosol] → pi c Phosphate [cytosol] + adp c ADP C10H12N5O10P2 [cytosol] + h c H+ [cytosol] + serglugly c Serine-glutamine-glycine tripeptide [cytosol]. atp c+h2o c+serglugly e→adp c+h c+pi c+serglugly c, encoded by WP_011097921.
- unknown cbl1deg e Unknown degradation product of cbl1 for adocbl-HBI synthesis [extracellular space] ⇌ unknown cbl1deg c Unknown degradation product of cbl1 for adocbl-HBI synthesis [cytosol]. unknown cbl1deg e⇌unknown cbl1deg c, no gene assigned.
- glcr e D-Glucarate [extracellular space] ⇌ glcr c D-Glucarate [cytosol]. glcr e⇌glcr c, no gene assigned.
- actn R e R Acetoin C4H8O2 [extracellular space] ⇌ actn R c R Acetoin C4H8O2 [cytosol]. actn R e⇌actn R c, no gene assigned.
- atp c ATP C10H12N5O13P3 [cytosol] + h2o c H2O H2O [cytosol] + pa180 c 1,2-dioctadecanoyl-sn-glycerol 3-phosphate [cytosol] → pi c Phosphate [cytosol] + adp c ADP C10H12N5O10P2 [cytosol] + h c H+ [cytosol] + pa180 p 1,2-dioctadecanoyl-sn-glycerol 3-phosphate [periplasm]. atp c+h2o c+pa180 c→adp c+h c+pi c+pa180 p, encoded by WP_004572789 or WP_004088854.
- pa181 c 1,2-dioctadec-11-enoyl-sn-glycerol 3-phosphate [cytosol] + atp c ATP C10H12N5O13P3 [cytosol] + h2o c H2O H2O [cytosol] → pi c Phosphate [cytosol] + adp c ADP C10H12N5O10P2 [cytosol] + h c H+ [cytosol] + pa181 p 1,2-dioctadec-11-enoyl-sn-glycerol 3-phosphate [periplasm]. atp c+h2o c+pa181 c→adp c+h c+pi c+pa181 p, encoded by WP_004572789 or WP_004088854.
- n2 e Nitrogen [extracellular space] ⇌ n2 c Nitrogen [cytosol]. n2 e⇌n2 c, no gene assigned.
- n2 p Nitrogen [periplasm] ⇌ n2 c Nitrogen [cytosol]. n2 p⇌n2 c, no gene assigned.
- ppap e Propanoyl phosphate [extracellular space] → ppap_e_Propanoyl phosphate_C3H5O5P [outside]. ppap_e⇌, no gene assigned.
- udcpp p Undecaprenyl phosphate [periplasm] → udcpp c Undecaprenyl phosphate [cytosol]. udcpp p→udcpp c, no gene assigned.
- atp c ATP C10H12N5O13P3 [cytosol] + h2o c H2O H2O [cytosol] + thm e Thiamin [extracellular space] → pi c Phosphate [cytosol] + adp c ADP C10H12N5O10P2 [cytosol] + h c H+ [cytosol] + thm c Thiamin [cytosol]. atp c+h2o c+thm e→adp c+h c+pi c+thm c, no gene assigned.
- rib D e D-Ribose [extracellular space] ⇌ rib D c D-Ribose [cytosol]. rib D e⇌rib D c, no gene assigned.
- cys L e L-Cysteine [extracellular space] ⇌ cys L c L-Cysteine [cytosol]. cys L e⇌cys L c, no gene assigned.
- atp c ATP C10H12N5O13P3 [cytosol] + h2o c H2O H2O [cytosol] + ala L asp L e Ala L asp L C7H11N2O5 [extracellular space] → pi c Phosphate [cytosol] + adp c ADP C10H12N5O10P2 [cytosol] + h c H+ [cytosol] + ala L asp L c Ala L asp L C7H11N2O5 [cytosol]. atp c+h2o c+ala L asp L e→adp c+h c+pi c+ala L asp L c, encoded by WP_011097921.
- elco e Cathode (Oxidized) [extracellular space] → elco_e_Cathode (Oxidized)_X [outside]. elco_e⇌, no gene assigned.
- 4hba e 4-Hydroxy-benzyl alcohol [extracellular space] ⇌ 4hba c 4-Hydroxy-benzyl alcohol [cytosol]. 4hba e⇌4hba c, no gene assigned.
- 4hba c 4-Hydroxy-benzyl alcohol [cytosol] → 4hba_c_4-Hydroxy-benzyl alcohol_C7H8O2 [outside]. 4hba_c⇌, no gene assigned.
- arbt6p e Arbutin 6-phosphate [extracellular space] ⇌ arbt6p c Arbutin 6-phosphate [cytosol]. arbt6p e⇌arbt6p c, no gene assigned.
- acgal c N-Acetyl-D-galactosamine [cytosol] ⇌ acgal e N-Acetyl-D-galactosamine [extracellular space]. acgal c⇌acgal e, no gene assigned.
- butACP e Butyryl-ACP (n-C4:0ACP) [extracellular space] → butACP_e_Butyryl-ACP (n-C4:0ACP)_C15H27N2O8PRS [outside]. butACP_e⇌, no gene assigned.
- tym c Tyramine [cytosol] ⇌ tym e Tyramine [extracellular space]. tym c⇌tym e, no gene assigned.
- atp c ATP C10H12N5O13P3 [cytosol] + h2o c H2O H2O [cytosol] + pa160 c 1,2-dihexadecanoyl-sn-glycerol 3-phosphate [cytosol] → pi c Phosphate [cytosol] + adp c ADP C10H12N5O10P2 [cytosol] + h c H+ [cytosol] + pa160 p 1,2-dihexadecanoyl-sn-glycerol 3-phosphate [periplasm]. atp c+h2o c+pa160 c→adp c+h c+pi c+pa160 p, encoded by WP_004572789 or WP_004088854.
- fe2 e Fe2+ mitochondria [extracellular space] ⇌ fe2_e_Fe2+ mitochondria_Fe [outside]. fe2_e⇌, no gene assigned.
- gly leu e Gly-Leu [extracellular space] + atp c ATP C10H12N5O13P3 [cytosol] + h2o c H2O H2O [cytosol] → pi c Phosphate [cytosol] + adp c ADP C10H12N5O10P2 [cytosol] + gly leu c Gly-Leu [cytosol]. atp c+h2o c+gly leu e→adp c+pi c+gly leu c, encoded by WP_011097921.
- galct D e D-Galactarate [extracellular space] ⇌ galct D c D-Galactarate [cytosol]. galct D e⇌galct D c, no gene assigned.
- apoACP c Apoprotein [acyl carrier protein] [cytosol] ⇌ apoACP_c_Apoprotein [acyl carrier protein]_RHO [outside]. apoACP_c⇌, no gene assigned.
- 4hba e 4-Hydroxy-benzyl alcohol [extracellular space] → 4hba_e_4-Hydroxy-benzyl alcohol_C7H8O2 [outside]. 4hba_e⇌, no gene assigned.
- cbl1hbi e Cob(I)alamin-HBI [extracellular space] + atp c ATP C10H12N5O13P3 [cytosol] + h2o c H2O H2O [cytosol] → pi c Phosphate [cytosol] + adp c ADP C10H12N5O10P2 [cytosol] + h c H+ [cytosol] + cbl1hbi c Cob(I)alamin-HBI [cytosol]. atp c+h2o c+cbl1hbi e→adp c+h c+pi c+cbl1hbi c, no gene assigned.
- quin e Quinate [extracellular space] ⇌ quin c Quinate [cytosol]. quin e⇌quin c, no gene assigned.
- gm1lipb e 4-Amino-4-deoxy-L-arabinose modified core oligosaccharide lipid B (G. metallireducens, variant 1) [extracellular space] → gm1lipb_e_4-Amino-4-deoxy-L-arabinose modified core oligosaccharide lipid B (G. metallireducens, variant 1)_C128H227N3O63P2 [outside]. gm1lipb_e⇌, no gene assigned.
- h2s c Hydrogen sulfide [cytosol] ⇌ h2s e Hydrogen sulfide [extracellular space]. h2s c⇌h2s e, no gene assigned.
- h2s e Hydrogen sulfide [extracellular space] → h2s_e_Hydrogen sulfide_H2S [outside]. h2s_e⇌, no gene assigned.
- 12ppd R c (R)-Propane-1,2-diol [cytosol] ⇌ 12ppd R e (R)-Propane-1,2-diol [extracellular space]. 12ppd R c⇌12ppd R e, no gene assigned.
- h2o e H2O H2O [extracellular space] ⇌ h2o_e_H2O H2O_H2O [outside]. h2o_e⇌, no gene assigned.
- cbl1 e Cob(I)alamin [extracellular space] + atp c ATP C10H12N5O13P3 [cytosol] + h2o c H2O H2O [cytosol] → pi c Phosphate [cytosol] + adp c ADP C10H12N5O10P2 [cytosol] + h c H+ [cytosol] + cbl1 c Cob(I)alamin [cytosol]. atp c+h2o c+cbl1 e→adp c+cbl1 c+h c+pi c (EC 3.6.3.33), no gene assigned.
- ppap e Propanoyl phosphate [extracellular space] ⇌ ppap c Propanoyl phosphate [cytosol]. ppap e⇌ppap c, no gene assigned.
- atp c ATP C10H12N5O13P3 [cytosol] + h2o c H2O H2O [cytosol] + cro4 p Chromate [periplasm] → pi c Phosphate [cytosol] + adp c ADP C10H12N5O10P2 [cytosol] + h c H+ [cytosol] + cro4 c Chromate [cytosol]. atp c+h2o c+cro4 p→adp c+h c+pi c+cro4 c, encoded by WP_004089690 and WP_011098310 and WP_004088715 and WP_004088487.
- salcn e Salicin C13H18O7 [extracellular space] → salcn_e_Salicin C13H18O7_C13H18O7 [outside]. salcn_e⇌, no gene assigned.
- thym e Thymine C5H6N2O2 [extracellular space] → thym_e_Thymine C5H6N2O2_C5H6N2O2 [outside]. thym_e⇌, no gene assigned.
- cl e Chloride [extracellular space] ⇌ cl c Chloride [cytosol]. cl e⇌cl c, no gene assigned.
- tsul p Thiosulfate [periplasm] + atp c ATP C10H12N5O13P3 [cytosol] + h2o c H2O H2O [cytosol] → pi c Phosphate [cytosol] + adp c ADP C10H12N5O10P2 [cytosol] + h c H+ [cytosol] + tsul c Thiosulfate [cytosol]. atp c+h2o c+tsul p→adp c+h c+pi c+tsul c (EC 3.6.3.25), encoded by WP_004089690 and WP_011098310 and WP_004088715 and WP_004088487.
- kdo2lipid4 c KDO(2)-lipid IV(A) [cytosol] + atp c ATP C10H12N5O13P3 [cytosol] + h2o c H2O H2O [cytosol] → pi c Phosphate [cytosol] + adp c ADP C10H12N5O10P2 [cytosol] + h c H+ [cytosol] + kdo2lipid4 p KDO(2)-lipid IV(A) [periplasm]. atp c+h2o c+kdo2lipid4 c→adp c+h c+pi c+kdo2lipid4 p, encoded by WP_004572789 or WP_004088854.
- f6p e D-Fructose 6-phosphate [extracellular space] → f6p_e_D-Fructose 6-phosphate_C6H11O9P [outside]. f6p_e⇌, no gene assigned.
- g6p B e Beta D glucose 6 phosphate C6H11O9P [extracellular space] ⇌ g6p B c Beta D glucose 6 phosphate C6H11O9P [cytosol]. g6p B e⇌g6p B c, no gene assigned.
- isetac e Isethionic acid [extracellular space] → isetac_e_Isethionic acid_C2H5O4S [outside]. isetac_e⇌, no gene assigned.
- dcaACP e Decanoyl-ACP (n-C10:0ACP) [extracellular space] ⇌ dcaACP c Decanoyl-ACP (n-C10:0ACP) [cytosol]. dcaACP e⇌dcaACP c, no gene assigned.
- citr L c L-Citrulline [cytosol] ⇌ citr L e L-Citrulline [extracellular space]. citr L c⇌citr L e, no gene assigned.
- cellb e Cellobiose [extracellular space] ⇌ cellb c Cellobiose [cytosol]. cellb e⇌cellb c, no gene assigned.
- co2 e CO2 CO2 [extracellular space] ⇌ co2 c CO2 CO2 [cytosol]. co2 e⇌co2 c, no gene assigned.
- gly asn L e Gly asn L C6H11N3O4 [extracellular space] → gly_asn__L_e_Gly asn L C6H11N3O4_C6H11N3O4 [outside]. gly asn L e⇌, no gene assigned.
- pa141 c 1,2-ditetradec-7-enoyl-sn-glycerol 3-phosphate [cytosol] + atp c ATP C10H12N5O13P3 [cytosol] + h2o c H2O H2O [cytosol] → pi c Phosphate [cytosol] + adp c ADP C10H12N5O10P2 [cytosol] + h c H+ [cytosol] + pa141 p 1,2-ditetradec-7-enoyl-sn-glycerol 3-phosphate [periplasm]. atp c+h2o c+pa141 c→adp c+h c+pi c+pa141 p, encoded by WP_004572789 or WP_004088854.
- pa140 c 1,2-ditetradecanoyl-sn-glycerol 3-phosphate [cytosol] + atp c ATP C10H12N5O13P3 [cytosol] + h2o c H2O H2O [cytosol] → pi c Phosphate [cytosol] + adp c ADP C10H12N5O10P2 [cytosol] + h c H+ [cytosol] + pa140 p 1,2-ditetradecanoyl-sn-glycerol 3-phosphate [periplasm]. atp c+h2o c+pa140 c→adp c+h c+pi c+pa140 p, encoded by WP_004572789 or WP_004088854.
- gly_glu__L_e_Gly glu L C7H11N2O5 [extracellular space] + atp c ATP C10H12N5O13P3 [cytosol] + h2o c H2O H2O [cytosol] → pi c Phosphate [cytosol] + adp c ADP C10H12N5O10P2 [cytosol] + h c H+ [cytosol] + gly glu L c Gly glu L C7H11N2O5 [cytosol]. atp c+h2o c+gly glu L e→adp c+h c+pi c+gly glu L c, encoded by WP_011097921.
- atp c ATP C10H12N5O13P3 [cytosol] + h2o c H2O H2O [cytosol] + gly tyr e Gly-Tyr [extracellular space] → pi c Phosphate [cytosol] + adp c ADP C10H12N5O10P2 [cytosol] + gly tyr c Gly-Tyr [cytosol]. atp c+h2o c+gly tyr e→adp c+pi c+gly tyr c, encoded by WP_011097921.
- ni2 c Nickel [cytosol] ⇌ ni2 e Nickel [extracellular space]. ni2 c⇌ni2 e, encoded by WP_004087529.
- fe2 e Fe2+ mitochondria [extracellular space] + atp c ATP C10H12N5O13P3 [cytosol] + h2o c H2O H2O [cytosol] → pi c Phosphate [cytosol] + adp c ADP C10H12N5O10P2 [cytosol] + h c H+ [cytosol] + fe2 c Fe2+ mitochondria [cytosol]. atp c+h2o c+fe2 e→adp c+fe2 c+h c+pi c, encoded by WP_004089002.
- atp c ATP C10H12N5O13P3 [cytosol] + h2o c H2O H2O [cytosol] + glyglygln e Glycine-glycine-glutamine tripeptide [extracellular space] → pi c Phosphate [cytosol] + adp c ADP C10H12N5O10P2 [cytosol] + h c H+ [cytosol] + glyglygln c Glycine-glycine-glutamine tripeptide [cytosol]. atp c+h2o c+glyglygln e→adp c+h c+pi c+glyglygln c, encoded by WP_011097921.
- xylt e Xylitol C5H12O5 [extracellular space] → xylt_e_Xylitol C5H12O5_C5H12O5 [outside]. xylt_e⇌, no gene assigned.
- pe180 c Phosphatidylethanolamine (dioctadecanoyl, n-C18:0) [cytosol] + atp c ATP C10H12N5O13P3 [cytosol] + h2o c H2O H2O [cytosol] → pi c Phosphate [cytosol] + adp c ADP C10H12N5O10P2 [cytosol] + pe180 p Phosphatidylethanolamine (dioctadecanoyl, n-C18:0) [periplasm] + h c H+ [cytosol]. atp c+h2o c+pe180 c→adp c+h c+pi c+pe180 p, encoded by WP_004572789 or WP_004088854.
- drib e Deoxyribose C5H10O4 [extracellular space] → drib_e_Deoxyribose C5H10O4_C5H10O4 [outside]. drib_e⇌, no gene assigned.
- pe181 c Phosphatidylethanolamine (dioctadec-11-enoyl, n-C18:1) [cytosol] + atp c ATP C10H12N5O13P3 [cytosol] + h2o c H2O H2O [cytosol] → pi c Phosphate [cytosol] + adp c ADP C10H12N5O10P2 [cytosol] + h c H+ [cytosol] + pe181 p Phosphatidylethanolamine (dioctadec-11-enoyl, n-C18:1) [periplasm]. atp c+h2o c+pe181 c→adp c+h c+pi c+pe181 p, encoded by WP_004572789 or WP_004088854.
- pac e Phenylacetic acid [extracellular space] → pac_e_Phenylacetic acid_C8H7O2 [outside]. pac_e⇌, no gene assigned.
- chol e Choline C5H14NO [extracellular space] → chol_e_Choline C5H14NO_C5H14NO [outside]. chol_e⇌, no gene assigned. Closed in the default model.
- btd_RR_c_ R R 2 3 Butanediol C4H10O2 [cytosol] ⇌ btd_RR_e_ R R 2 3 Butanediol C4H10O2 [extracellular space]. btd RR c⇌btd RR e, no gene assigned.
- pa161 c 1,2-dihexadec-9-enoyl-sn-glycerol 3-phosphate [cytosol] + atp c ATP C10H12N5O13P3 [cytosol] + h2o c H2O H2O [cytosol] → pi c Phosphate [cytosol] + adp c ADP C10H12N5O10P2 [cytosol] + h c H+ [cytosol] + pa161 p 1,2-dihexadec-9-enoyl-sn-glycerol 3-phosphate [periplasm]. atp c+h2o c+pa161 c→adp c+h c+pi c+pa161 p, encoded by WP_004572789 or WP_004088854.
- acgam1p e N-Acetyl-D-glucosamine 1-phosphate [extracellular space] ⇌ acgam1p c N-Acetyl-D-glucosamine 1-phosphate [cytosol]. acgam1p e⇌acgam1p c, no gene assigned.
- h2 p Hydrogen [periplasm] ⇌ h2 c Hydrogen [cytosol]. h2 p⇌h2 c, no gene assigned.
- h2 c Hydrogen [cytosol] ⇌ h2 e Hydrogen [extracellular space]. h2 c⇌h2 e, no gene assigned.
- ala gln e Ala-Gln [extracellular space] + atp c ATP C10H12N5O13P3 [cytosol] + h2o c H2O H2O [cytosol] → pi c Phosphate [cytosol] + ala gln c Ala-Gln [cytosol] + adp c ADP C10H12N5O10P2 [cytosol] + h c H+ [cytosol]. atp c+h2o c+ala gln e→adp c+h c+pi c+ala gln c, encoded by WP_011097921.
- hom L e L-Homoserine [extracellular space] ⇌ hom L c L-Homoserine [cytosol]. hom L e⇌hom L c, no gene assigned.
- cgly e Cys Gly C5H10N2O3S [extracellular space] + atp c ATP C10H12N5O13P3 [cytosol] + h2o c H2O H2O [cytosol] → pi c Phosphate [cytosol] + adp c ADP C10H12N5O10P2 [cytosol] + h c H+ [cytosol] + cgly c Cys Gly C5H10N2O3S [cytosol]. atp c+h2o c+cgly e→adp c+cgly c+h c+pi c, encoded by WP_011097921.
- acac e Acetoacetate [extracellular space] ⇌ acac c Acetoacetate [cytosol]. acac e⇌acac c, no gene assigned.
- ala L asp L e Ala L asp L C7H11N2O5 [extracellular space] → ala_L_asp__L_e_Ala L asp L C7H11N2O5_C7H11N2O5 [outside]. ala L asp L e⇌, no gene assigned.
- 3gmp e Guanosine 3 phosphate C10H12N5O8P [extracellular space] ⇌ 3gmp c Guanosine 3 phosphate C10H12N5O8P [cytosol]. 3gmp e⇌3gmp c, no gene assigned.
- g6p e D-Glucose 6-phosphate [extracellular space] → g6p_e_D-Glucose 6-phosphate_C6H11O9P [outside]. g6p_e⇌, no gene assigned.
- dms e Dimethyl sulfide [extracellular space] ⇌ dms c Dimethyl sulfide [cytosol]. dms e⇌dms c, no gene assigned.
- pheme e Protoheme C34H30FeN4O4 [extracellular space] → pheme_e_Protoheme C34H30FeN4O4_C34H30FeN4O4 [outside]. pheme_e⇌, no gene assigned.
- uLa4n c Undecaprenyl phosphate-4-amino-4-deoxy-L-arabinose [cytosol] → uLa4n p Undecaprenyl phosphate-4-amino-4-deoxy-L-arabinose [periplasm]. uLa4n c→uLa4n p, no gene assigned.
- taur e Taurine C2H7NO3S [extracellular space] → taur_e_Taurine C2H7NO3S_C2H7NO3S [outside]. taur_e⇌, no gene assigned.
- actn R e R Acetoin C4H8O2 [extracellular space] → actn__R_e_ R Acetoin C4H8O2_C4H8O2 [outside]. actn R e⇌, no gene assigned.
- co2 e CO2 CO2 [extracellular space] ⇌ co2_e_CO2 CO2_CO2 [outside]. co2_e⇌, no gene assigned.
- thym e Thymine C5H6N2O2 [extracellular space] ⇌ thym c Thymine C5H6N2O2 [cytosol]. thym e⇌thym c, no gene assigned.
- lyx L e L-Lyxose [extracellular space] ⇌ lyx L c L-Lyxose [cytosol]. lyx L e⇌lyx L c, no gene assigned.
- udcpp w Undecaprenyl phosphate [wildtype staph aureus] → udcpp c Undecaprenyl phosphate [cytosol]. udcpp w→udcpp c, no gene assigned.
- rmn e L-Rhamnose [extracellular space] ⇌ rmn c L-Rhamnose [cytosol]. rmn e⇌rmn c, no gene assigned.
- glx c Glyoxylate [cytosol] ⇌ glx e Glyoxylate [extracellular space]. glx c⇌glx e, no gene assigned.
- ppco p Periplasmic cytochromes c type oxidized [periplasm] + omclr e Outer Membrane Cytochrome c type reduced 1(low potential) [extracellular space] → ppcr p Periplasmic cytochromes c type - reduced [periplasm] + omclo e Outer Membrane Cytochrome c type oxidized (low potential) [extracellular space]. omclr e+ppco p→omclo e+ppcr p, no gene assigned.
- h2o p H2O H2O [periplasm] ⇌ h2o c H2O H2O [cytosol]. h2o p⇌h2o c, no gene assigned.
- 4hpro LT e Trans 4 Hydroxy L proline C5H9NO3 [extracellular space] → 4hpro_LT_e_Trans 4 Hydroxy L proline C5H9NO3_C5H9NO3 [outside]. 4hpro LT e⇌, no gene assigned.
- pg181 c Phosphatidylglycerol (dioctadec-11-enoyl, n-C18:1) [cytosol] + atp c ATP C10H12N5O13P3 [cytosol] + h2o c H2O H2O [cytosol] → pi c Phosphate [cytosol] + adp c ADP C10H12N5O10P2 [cytosol] + h c H+ [cytosol] + pg181 p Phosphatidylglycerol (dioctadec-11-enoyl, n-C18:1) [periplasm]. atp c+h2o c+pg181 c→adp c+h c+pi c+pg181 p, encoded by WP_004572789 or WP_004088854.
- dcaACP e Decanoyl-ACP (n-C10:0ACP) [extracellular space] → dcaACP_e_Decanoyl-ACP (n-C10:0ACP)_C21H39N2O8PRS [outside]. dcaACP_e⇌, no gene assigned.
- gly asp L e Gly asp L C6H9N2O5 [extracellular space] + atp c ATP C10H12N5O13P3 [cytosol] + h2o c H2O H2O [cytosol] → pi c Phosphate [cytosol] + adp c ADP C10H12N5O10P2 [cytosol] + h c H+ [cytosol] + gly asp L c Gly asp L C6H9N2O5 [cytosol]. atp c+h2o c+gly asp L e→adp c+h c+pi c+gly asp L c, encoded by WP_011097921.
- tre6p e Alpha,alpha'-Trehalose 6-phosphate [extracellular space] ⇌ tre6p c Alpha,alpha'-Trehalose 6-phosphate [cytosol]. tre6p e⇌tre6p c, no gene assigned.
- 3mb e 3-Methylbutanoic acid [extracellular space] → 3mb_e_3-Methylbutanoic acid_C5H9O2 [outside]. 3mb_e⇌, no gene assigned.
- ps140 c Phosphatidylserine (ditetradecanoyl, n-C14:0) [cytosol] + atp c ATP C10H12N5O13P3 [cytosol] + h2o c H2O H2O [cytosol] → pi c Phosphate [cytosol] + adp c ADP C10H12N5O10P2 [cytosol] + h c H+ [cytosol] + ps140 p Phosphatidylserine (ditetradecanoyl, n-C14:0) [periplasm]. atp c+h2o c+ps140 c→adp c+h c+pi c+ps140 p, encoded by WP_004572789 or WP_004088854.
- pe140 c Phosphatidylethanolamine (ditetradecanoyl, n-C14:0) [cytosol] + atp c ATP C10H12N5O13P3 [cytosol] + h2o c H2O H2O [cytosol] → pi c Phosphate [cytosol] + adp c ADP C10H12N5O10P2 [cytosol] + h c H+ [cytosol] + pe140 p Phosphatidylethanolamine (ditetradecanoyl, n-C14:0) [periplasm]. atp c+h2o c+pe140 c→adp c+h c+pi c+pe140 p, encoded by WP_004572789 or WP_004088854.
- pe160 c Phosphatidylethanolamine (dihexadecanoyl, n-C16:0) [cytosol] + atp c ATP C10H12N5O13P3 [cytosol] + h2o c H2O H2O [cytosol] → pi c Phosphate [cytosol] + adp c ADP C10H12N5O10P2 [cytosol] + h c H+ [cytosol] + pe160 p Phosphatidylethanolamine (dihexadecanoyl, n-C16:0) [periplasm]. atp c+h2o c+pe160 c→adp c+h c+pi c+pe160 p, encoded by WP_004572789 or WP_004088854.
- ps160 c Phosphatidylserine (dihexadecanoyl, n-C16:0) [cytosol] + atp c ATP C10H12N5O13P3 [cytosol] + h2o c H2O H2O [cytosol] → pi c Phosphate [cytosol] + adp c ADP C10H12N5O10P2 [cytosol] + h c H+ [cytosol] + ps160 p Phosphatidylserine (dihexadecanoyl, n-C16:0) [periplasm]. atp c+h2o c+ps160 c→adp c+h c+pi c+ps160 p, encoded by WP_004572789 or WP_004088854.
- alagly e L-alanylglycine [extracellular space] + atp c ATP C10H12N5O13P3 [cytosol] + h2o c H2O H2O [cytosol] → pi c Phosphate [cytosol] + adp c ADP C10H12N5O10P2 [cytosol] + h c H+ [cytosol] + alagly c L-alanylglycine [cytosol]. atp c+h2o c+alagly e→adp c+h c+pi c+alagly c, encoded by WP_011097921.
- acgam1p e N-Acetyl-D-glucosamine 1-phosphate [extracellular space] → acgam1p_e_N-Acetyl-D-glucosamine 1-phosphate_C8H14NO9P [outside]. acgam1p_e⇌, no gene assigned.
- ala his e Ala-His [extracellular space] + atp c ATP C10H12N5O13P3 [cytosol] + h2o c H2O H2O [cytosol] → pi c Phosphate [cytosol] + ala his c Ala-His [cytosol] + adp c ADP C10H12N5O10P2 [cytosol] + h c H+ [cytosol]. atp c+h2o c+ala his e→adp c+h c+pi c+ala his c, encoded by WP_011097921.
- atp c ATP C10H12N5O13P3 [cytosol] + h2o c H2O H2O [cytosol] + cbi e Cobinamide [extracellular space] → pi c Phosphate [cytosol] + adp c ADP C10H12N5O10P2 [cytosol] + h c H+ [cytosol] + cbi c Cobinamide [cytosol]. atp c+h2o c+cbi e→adp c+cbi c+h c+pi c (EC 3.6.3.33), no gene assigned.
- meoh e Methanol [extracellular space] ⇌ meoh c Methanol [cytosol]. meoh e⇌meoh c, no gene assigned.
- meoh p Methanol [periplasm] ⇌ meoh c Methanol [cytosol]. meoh p⇌meoh c, no gene assigned.
- malt e Maltose C12H22O11 [extracellular space] → malt_e_Maltose C12H22O11_C12H22O11 [outside]. malt_e⇌, no gene assigned.
- ttdcea e Tetradecenoate (n-C14:1) [extracellular space] → ttdcea_e_Tetradecenoate (n-C14:1)_C14H25O2 [outside]. ttdcea_e⇌, no gene assigned.
- ala L glu L e Ala L glu L C8H13N2O5 [extracellular space] → ala_L_glu__L_e_Ala L glu L C8H13N2O5_C8H13N2O5 [outside]. ala L glu L e⇌, no gene assigned.
- g6p B e Beta D glucose 6 phosphate C6H11O9P [extracellular space] → g6p_B_e_Beta D glucose 6 phosphate C6H11O9P_C6H11O9P [outside]. g6p B e⇌, no gene assigned.
- omclr e Outer Membrane Cytochrome c type reduced 1(low potential) [extracellular space] + ppc1o p Periplasmic cytochromes c type oxidized 1 [periplasm] → ppc1r p Perimplasmic cytochromes c type reduced 1 [periplasm] + omclo e Outer Membrane Cytochrome c type oxidized (low potential) [extracellular space]. omclr e+ppc1o p→omclo e+ppc1r p, no gene assigned.
- elcr e Cathode (reduced) [extracellular space] → elcr_e_Cathode (reduced)_X [outside]. elcr_e⇌, no gene assigned.
- gam6p e D-Glucosamine 6-phosphate [extracellular space] → gam6p_e_D-Glucosamine 6-phosphate_C6H13NO8P [outside]. gam6p_e⇌, no gene assigned.
- tre6p e Alpha,alpha'-Trehalose 6-phosphate [extracellular space] → tre6p_e_Alpha,alpha'-Trehalose 6-phosphate_C12H21O14P [outside]. tre6p_e⇌, no gene assigned.
- man6p e D-Mannose 6-phosphate [extracellular space] → man6p_e_D-Mannose 6-phosphate_C6H11O9P [outside]. man6p_e⇌, no gene assigned.
- ala L thr L e Ala-L-Thr-L [extracellular space] + atp c ATP C10H12N5O13P3 [cytosol] + h2o c H2O H2O [cytosol] → pi c Phosphate [cytosol] + adp c ADP C10H12N5O10P2 [cytosol] + h c H+ [cytosol] + ala L thr L c Ala-L-Thr-L [cytosol]. atp c+h2o c+ala L thr L e→adp c+h c+pi c+ala L thr L c, encoded by WP_011097921.
- u6 e Uranium(VI) [extracellular space] → u6 e Uranium(VI) U [outside]. u6_e⇌, no gene assigned.
- tartr D e D-tartrate [extracellular space] ⇌ tartr D c D-tartrate [cytosol]. tartr D e⇌tartr D c, no gene assigned.
- g1p e D-Glucose 1-phosphate [extracellular space] → g1p_e_D-Glucose 1-phosphate_C6H11O9P [outside]. g1p_e⇌, no gene assigned.
- cgly e Cys Gly C5H10N2O3S [extracellular space] → cgly_e_Cys Gly C5H10N2O3S_C5H10N2O3S [outside]. cgly_e⇌, no gene assigned.
- salc e Salicylate [extracellular space] ⇌ salc c Salicylate [cytosol]. salc e⇌salc c, no gene assigned.
- ddca e Dodecanoate (n-C12:0) [extracellular space] → ddca_e_Dodecanoate (n-C12:0)_C12H23O2 [outside]. ddca_e⇌, no gene assigned.
- unknown cbl1deg e Unknown degradation product of cbl1 for adocbl-HBI synthesis [extracellular space] → unknown_cbl1deg_e_Unknown degradation product of cbl1 for adocbl-HBI synthesis_C14H16N2O6P1 [outside]. unknown cbl1deg e⇌, no gene assigned.
- ad c Acetamide [cytosol] → ad e Acetamide [extracellular space]. ad e←ad c, no gene assigned.
- atp c ATP C10H12N5O13P3 [cytosol] + h2o c H2O H2O [cytosol] + metsox S L e L-Methionine Sulfoxide [extracellular space] → pi c Phosphate [cytosol] + adp c ADP C10H12N5O10P2 [cytosol] + h c H+ [cytosol] + metsox S L c L-Methionine Sulfoxide [cytosol]. atp c+h2o c+metsox S L e→adp c+h c+metsox S L c+pi c, encoded by WP_004089777.
- 3mb p 3-Methylbutanoic acid [periplasm] + na1 p Sodium [periplasm] → na1 c Sodium [cytosol] + 3mb c 3-Methylbutanoic acid [cytosol]. na1 p+3mb p→na1 c+3mb c, encoded by WP_011097677.
- gly cys e Gly-Cys [extracellular space] + atp c ATP C10H12N5O13P3 [cytosol] + h2o c H2O H2O [cytosol] → pi c Phosphate [cytosol] + adp c ADP C10H12N5O10P2 [cytosol] + gly cys c Gly-Cys [cytosol]. atp c+h2o c+gly cys e→adp c+pi c+gly cys c, encoded by WP_011097921.
- pg120 c Phosphatidylglycerol (didodecanoyl, n-C12:0) [cytosol] + atp c ATP C10H12N5O13P3 [cytosol] + h2o c H2O H2O [cytosol] → pi c Phosphate [cytosol] + adp c ADP C10H12N5O10P2 [cytosol] + h c H+ [cytosol] + pg120 p Phosphatidylglycerol (didodecanoyl, n-C12:0) [periplasm]. atp c+h2o c+pg120 c→adp c+h c+pi c+pg120 p, encoded by WP_004572789 or WP_004088854.
- pgp181 c Phosphatidylglycerophosphate (dioctadec-11-enoyl, n-C18:1) [cytosol] + atp c ATP C10H12N5O13P3 [cytosol] + h2o c H2O H2O [cytosol] → pi c Phosphate [cytosol] + adp c ADP C10H12N5O10P2 [cytosol] + h c H+ [cytosol] + pgp181 p Phosphatidylglycerophosphate (dioctadec-11-enoyl, n-C18:1) [periplasm]. atp c+h2o c+pgp181 c→adp c+h c+pi c+pgp181 p, encoded by WP_004572789 or WP_004088854.
- ps120 c Phosphatidylserine (didodecanoyl, n-C12:0) [cytosol] + atp c ATP C10H12N5O13P3 [cytosol] + h2o c H2O H2O [cytosol] → pi c Phosphate [cytosol] + ps120 p Phosphatidylserine (didodecanoyl, n-C12:0) [periplasm] + adp c ADP C10H12N5O10P2 [cytosol] + h c H+ [cytosol]. atp c+h2o c+ps120 c→adp c+h c+pi c+ps120 p, encoded by WP_004572789 or WP_004088854.
- LalaDgluMdap p L-alanine-D-glutamate-meso-2,6-diaminoheptanedioate [periplasm] + atp c ATP C10H12N5O13P3 [cytosol] + h2o c H2O H2O [cytosol] → pi c Phosphate [cytosol] + adp c ADP C10H12N5O10P2 [cytosol] + h c H+ [cytosol] + LalaDgluMdap c L-alanine-D-glutamate-meso-2,6-diaminoheptanedioate [cytosol]. atp c+h2o c+LalaDgluMdap p→LalaDgluMdap c+adp c+h c+pi c, no gene assigned.
- pe120 c Phosphatidylethanolamine (didodecanoyl, n-C12:0) [cytosol] + atp c ATP C10H12N5O13P3 [cytosol] + h2o c H2O H2O [cytosol] → pi c Phosphate [cytosol] + pe120 p Phosphatidylethanolamine (didodecanoyl, n-C12:0) [periplasm] + adp c ADP C10H12N5O10P2 [cytosol] + h c H+ [cytosol]. atp c+h2o c+pe120 c→adp c+h c+pi c+pe120 p, encoded by WP_004572789 or WP_004088854.
- gly pro L e Gly pro L C7H12N2O3 [extracellular space] → gly_pro__L_e_Gly pro L C7H12N2O3_C7H12N2O3 [outside]. gly pro L e⇌, no gene assigned.
- accoa c Acetyl-CoA [cytosol] → accoa w Acetyl-CoA [wildtype staph aureus]. accoa c→accoa w, no gene assigned.
- 12methedec e 12methedecACP c [extracellular space] → 12methedec_e_12methedecACP c_C26H49N2O8PRS [outside]. 12methedec_e⇌, no gene assigned.
- arbt6p e Arbutin 6-phosphate [extracellular space] → arbt6p_e_Arbutin 6-phosphate_C12H15O10P [outside]. arbt6p_e⇌, no gene assigned.
- 2 uaagmda c Undecaprenyl-diphospho-N-acetylmuramoyl-(N-acetylglucosamine)-L-ala-D-glu-meso-2,6-diaminopimeloyl-D-ala-D-ala [cytosol] → 2 h c H+ [cytosol] + murein5p5p p Two linked disacharide pentapeptide murein units (uncrosslinked, middle of chain) [periplasm] + 2 udcpdp c Undecaprenyl diphosphate [cytosol]. 2.0uaagmda c→2.0h c+2.0udcpdp c+murein5p5p p, encoded by WP_004087780 or WP_080502611.
- ch4s e Methanethiol CH4S [extracellular space] → ch4s_e_Methanethiol CH4S_CH4S [outside]. ch4s_e⇌, no gene assigned.
- stfrnA e Staphyloferrin A [extracellular space] → stfrnA_e_Staphyloferrin A_C17H24N2O14 [outside]. stfrnA_e⇌, no gene assigned.
- mnl1p e D-Mannitol 1-phosphate [extracellular space] ⇌ mnl1p c D-Mannitol 1-phosphate [cytosol]. mnl1p e⇌mnl1p c, no gene assigned.
- atp c ATP C10H12N5O13P3 [cytosol] + h2o c H2O H2O [cytosol] + mobd p Molybdate [periplasm] → pi c Phosphate [cytosol] + adp c ADP C10H12N5O10P2 [cytosol] + h c H+ [cytosol] + mobd c Molybdate [cytosol]. atp c+h2o c+mobd p→adp c+h c+mobd c+pi c (EC 3.6.3.29), encoded by WP_004089690 and WP_011098310 and WP_004088715 and WP_004088487.
- istfrnB e Iron bound extracellular staphyloferrin B [extracellular space] → istfrnB_e_Iron bound extracellular staphyloferrin B_C19FeH23N2O19 [outside]. istfrnB_e⇌, no gene assigned.
- gcald e Glycolaldehyde [extracellular space] ⇌ gcald c Glycolaldehyde [cytosol]. gcald e⇌gcald c, no gene assigned.
- 2obut e 2-Oxobutanoate [extracellular space] ⇌ 2obut c 2-Oxobutanoate [cytosol]. 2obut e⇌2obut c, no gene assigned.
- gly met e Gly-Met [extracellular space] + atp c ATP C10H12N5O13P3 [cytosol] + h2o c H2O H2O [cytosol] → pi c Phosphate [cytosol] + adp c ADP C10H12N5O10P2 [cytosol] + h c H+ [cytosol] + gly met c Gly-Met [cytosol]. atp c+h2o c+gly met e→adp c+h c+pi c+gly met c, encoded by WP_011097921.
- mal D e D-Malate [extracellular space] ⇌ mal D c D-Malate [cytosol]. mal D e⇌mal D c, no gene assigned.
- thymd e Thymidine C10H14N2O5 [extracellular space] → thymd_e_Thymidine C10H14N2O5_C10H14N2O5 [outside]. thymd_e⇌, no gene assigned.
- na1 p Sodium [periplasm] + but p Butyrate (n-C4:0) [periplasm] → but c Butyrate (n-C4:0) [cytosol] + na1 c Sodium [cytosol]. but p+na1 p→but c+na1 c, encoded by WP_011097677.
- xylt e Xylitol C5H12O5 [extracellular space] ⇌ xylt c Xylitol C5H12O5 [cytosol]. xylt e⇌xylt c, no gene assigned.
- glyclt e Glycolate C2H3O3 [extracellular space] → glyclt c Glycolate C2H3O3 [cytosol]. glyclt e→glyclt c, no gene assigned.
- metsox R L e L-methionine-R-sulfoxide [extracellular space] + atp c ATP C10H12N5O13P3 [cytosol] + h2o c H2O H2O [cytosol] → pi c Phosphate [cytosol] + adp c ADP C10H12N5O10P2 [cytosol] + h c H+ [cytosol] + metsox R L c L-methionine-R-sulfoxide [cytosol]. atp c+h2o c+metsox R L e→adp c+h c+metsox R L c+pi c, encoded by WP_004089777.
- 3amp e 3 AMP C10H12N5O7P [extracellular space] → 3amp_e_3 AMP C10H12N5O7P_C10H12N5O7P [outside]. 3amp_e⇌, no gene assigned.
- galur e D-Galacturonate [extracellular space] ⇌ galur c D-Galacturonate [cytosol]. galur e⇌galur c, no gene assigned.